# De Novo Triacylglycerol Biosynthesis TG(20:2(11Z,14Z)/18:3(9Z,12Z,15Z)/22:4(7Z,10Z,13Z,16Z)) (SMP0160286)

Organism: Bos taurus
Category: Metabolite Pathway / Metabolic
Propagated by homology from SMP0034636

## Summary
A triglyceride (TG, triacylglycerol, TAG, or triacylglyceride) is an ester derived from glycerol and three fatty acids. Triglycerides are the main constituents of body fat in humans and other animals, as well as vegetable fat. They are also present in the blood to enable the bidirectional transference of adipose fat and blood glucose from the liver, and are a major component of human skin oils. (Wikipedia) De novo biosynthesis of triglycerides is also known as the phosphatidic acid pathway, and it is mainly associated with the liver and adipose tissue. All membrane-localized enzymes are coloured dark green in the image. First, dihydroxyacetone phosphate (or glycerone phosphate) from glycolysis is used by the cytosolic enzyme glycerol-3-phosphate dehydrogenase [NAD(+)] to synthesize sn-glycerol 3-phosphate. Second, the mitochondrial outer membrane enzyme glycerol-3-phosphate acyltransferase esterifies an acyl-group to the sn-1 position of sn-glycerol 3-phosphate to form 1-acyl-sn-glycerol 3-phosphate (lysophosphatidic acid or LPA). The next three steps are localized to the endoplasmic reticulum membrane. The enzyme 1-acyl-sn-glycerol-3-phosphate acyltransferase converts LPA into phosphatidic acid (1,2-diacyl-sn-glycerol 3-phosphate) by esterifying an acyl-group to the sn-2 position of the glycerol backbone. Next, magnesium-dependent phosphatidate phosphatase catalyzes the conversion of phosphatidic acid into diacylglycerol. Last, the enzyme diacylglycerol O-acyltransferase synthesizes triacylglycerol from diacylglycerol and a fatty acyl-CoA.

## Reactions among these elements
1. Dihydroxyacetone phosphate + NADH => Glycerol 3-phosphate + NAD; catalysed by Glycerol-3-phosphate dehydrogenase [NAD(+)], cytoplasmic (GPD1)
2. Eicosadienoyl-CoA + Glycerol 3-phosphate => Coenzyme A + LysoPA(20:2(11Z,14Z)/0:0); catalysed by Glycerol-3-phosphate acyltransferase (GNPAT)
3. LysoPA(20:2(11Z,14Z)/0:0) + α-Linolenoyl-CoA => Coenzyme A + PA(20:2(11Z,14Z)/18:3(9Z,12Z,15Z)); catalysed by 1-Acyl-sn-glycerol-3-phosphate acyltransferase
4. PA(20:2(11Z,14Z)/18:3(9Z,12Z,15Z)) + Water => DG(20:2(11Z,14Z)/18:3(9Z,12Z,15Z)/0:0) + Phosphate; catalysed by Phosphatidate phosphatase
5. DG(20:2(11Z,14Z)/18:3(9Z,12Z,15Z)/0:0) + Adrenoyl-CoA => TG(20:2(11Z,14Z)/18:3(9Z,12Z,15Z)/22:4(7Z,10Z,13Z,16Z)) + Coenzyme A; catalysed by Diacylglycerol O-acyltransferase

## Proteins
Glycerol-3-phosphate dehydrogenase [NAD(+)], cytoplasmic (GPD1, Q5EA88)

## Metabolites
Adrenoyl-CoA; Coenzyme A; DG(20:2(11Z,14Z)/18:3(9Z,12Z,15Z)/0:0); Dihydroxyacetone phosphate; Eicosadienoyl-CoA; Glycerol 3-phosphate; Hydrogen Ion; LysoPA(20:2(11Z,14Z)/0:0); NAD; NADH; PA(20:2(11Z,14Z)/18:3(9Z,12Z,15Z)); Phosphate; TG(20:2(11Z,14Z)/18:3(9Z,12Z,15Z)/22:4(7Z,10Z,13Z,16Z)); Water; α-Linolenoyl-CoA

## References
PMID 16305752, PMID 16276094, PMID 11860120, PMID 19393038, PMID 11827942, PMID 12077321